Pathway: Metabolic pathways - Phodopus roborovskii (desert hamster) (part 10 of 15)
KEGG pathway prob01100
Organism: Phodopus roborovskii (desert hamster) (Eukaryotes > Animals > Mammals > Rodents)
The steps and any description are KEGG's general ones. This genome's genes are matched to them by orthology.

Further reactions
  UMP <=> Uridine. ITP + Uridine <=> IDP + UMP (R00970). Catalysed by uridine kinase: Uckl1, Uck1, Uck2.
  UMP <=> Uridine. dGTP + Uridine <=> dGDP + UMP (R01880). Catalysed by uridine kinase: Uckl1, Uck1, Uck2.
  UMP <=> Uridine. dTTP + Uridine <=> dTDP + UMP (R02097). Catalysed by uridine kinase: Uckl1, Uck1, Uck2.
  UMP <=> Uridine. dCTP + Uridine <=> dCDP + UMP (R02327). Catalysed by uridine kinase: Uckl1, Uck1, Uck2.
  UMP <=> Uridine. dUTP + Uridine <=> dUDP + UMP (R02332). Catalysed by uridine kinase: Uckl1, Uck1, Uck2.
  Riboflavin <=> FMN. FMN + H2O <=> Riboflavin + Orthophosphate (R00548, EC 3.1.3.2). Catalysed by tartrate-resistant acid phosphatase type 5: Acp5 (127231328); low molecular weight phosphotyrosine protein phosphatase: Acp1; lysosomal acid phosphatase: Acp2 (127222247).
  FAD <=> FMN. FAD + H2O <=> AMP + FMN (R00160, EC 3.6.1.9). Catalysed by ectonucleotide pyrophosphatase/phosphodiesterase family member 1/3: Enpp3, Enpp1.
  Thiamin diphosphate <=> Thiamin monophosphate. Thiamin diphosphate + H2O <=> Thiamin monophosphate + Orthophosphate (R00615, EC 3.6.1.15). Catalysed by nucleoside-triphosphatase: Ntpcr.
  Thiamin diphosphate <=> Thiamin triphosphate. Thiamin triphosphate + H2O <=> Thiamin diphosphate + Orthophosphate (R00618, EC 3.6.1.28). Catalysed by thiamine-triphosphatase: Thtpa (127230395).
  Thiamin diphosphate <=> Thiamin triphosphate. Thiamin diphosphate + ADP <=> Thiamin triphosphate + AMP (R11319, EC 2.7.4.3). Catalysed by adenylate kinase: 127216794, Ak8, Ak1, Ak4, Ak2, 127227951, Ak7.
  1-Phosphatidyl-D-myo-inositol <=> Inositol 1-phosphate. 1-Phosphatidyl-D-myo-inositol + H2O <=> Inositol 1-phosphate + 1,2-Diacyl-sn-glycerol (R03332, EC 3.1.4.11). Catalysed by phosphatidylinositol phospholipase C, gamma-1: Plcg1; phosphatidylinositol phospholipase C, delta: Plcd3, Plcd4, Plcd1; phosphatidylinositol phospholipase C, beta: Plcb4, Plcb1, Plcb2, Plcb3; phosphatidylinositol phospholipase C, gamma-2: Plcg2; phosphatidylinositol phospholipase C, epsilon: Plce1; phosphatidylinositol phospholipase C, zeta: Plcz1; phosphatidylinositol phospholipase C, eta: Plch2, Plch1.
  Inositol 1-phosphate <=> myo-Inositol. Inositol 1-phosphate + H2O <=> myo-Inositol + Orthophosphate (R01185, EC 3.1.3.25). Catalysed by myo-inositol-1(or 4)-monophosphatase: 127226282, Impa1, Impa2.
  myo-Inositol + CDP-diacylglycerol <=> 1-Phosphatidyl-D-myo-inositol. CDP-diacylglycerol + myo-Inositol <=> CMP + 1-Phosphatidyl-D-myo-inositol (R01802, EC 2.7.8.11). Catalysed by CDP-diacylglycerol--inositol 3-phosphatidyltransferase: Cdipt (127228372).
  1-Phosphatidyl-D-myo-inositol <=> 1-Phosphatidyl-1D-myo-inositol 3-phosphate. ATP + 1-Phosphatidyl-D-myo-inositol <=> ADP + 1-Phosphatidyl-1D-myo-inositol 3-phosphate (R03362, EC 2.7.1.137, 2.7.1.154). Catalysed by phosphatidylinositol 3-kinase: Pik3c3 (127235104); phosphatidylinositol-4-phosphate 3-kinase: Pik3c2g (127212922), Pik3c2a (127228229), Pik3c2b (127236312).
  1-Phosphatidyl-D-myo-inositol <=> 1-Phosphatidyl-1D-myo-inositol 3-phosphate. 1-Phosphatidyl-1D-myo-inositol 3-phosphate + H2O <=> 1-Phosphatidyl-D-myo-inositol + Orthophosphate (R03363, EC 3.1.3.64, 3.1.3.67). Catalysed by myotubularin: Mtm1 (127217641); phosphatidylinositol-3,4,5-trisphosphate 3-phosphatase and dual-specificity protein phosphatase PTEN: Pten (127233551).
  1-Phosphatidyl-D-myo-inositol <=> 1-Phosphatidyl-1D-myo-inositol 4-phosphate. 1-Phosphatidyl-1D-myo-inositol 4-phosphate + H2O <=> 1-Phosphatidyl-D-myo-inositol + Orthophosphate (R11680, EC 3.1.3.-). Catalysed by phosphatidylinositol 4-phosphatase: Sacm1l (127235682); phosphatidylinositol 4-phosphatase: Inpp5f (127228429).
  1-Phosphatidyl-1D-myo-inositol 4-phosphate <=> 1-Phosphatidyl-D-myo-inositol 4,5-bisphosphate. 1-Phosphatidyl-D-myo-inositol 4,5-bisphosphate + H2O <=> 1-Phosphatidyl-1D-myo-inositol 4-phosphate + Orthophosphate (R04404, EC 3.1.3.36). Catalysed by inositol polyphosphate 5-phosphatase INPP5B/F: Ocrl (127217471), Inpp5b (127225323); inositol polyphosphate 5-phosphatase INPP5E: Inpp5e (127222628); synaptojanin: Synj1 (127227496), Synj2 (127237741).
  1-Phosphatidyl-1D-myo-inositol 4-phosphate <=> 1-Phosphatidyl-1D-myo-inositol 3,4-bisphosphate. ATP + 1-Phosphatidyl-1D-myo-inositol 4-phosphate <=> ADP + 1-Phosphatidyl-1D-myo-inositol 3,4-bisphosphate (R05795, EC 2.7.1.154). Catalysed by phosphatidylinositol-4-phosphate 3-kinase: Pik3c2g, Pik3c2a, Pik3c2b.
  1-Phosphatidyl-1D-myo-inositol 3,4-bisphosphate <=> 1-Phosphatidyl-1D-myo-inositol 3-phosphate. 1-Phosphatidyl-1D-myo-inositol 3,4-bisphosphate + H2O <=> 1-Phosphatidyl-1D-myo-inositol 3-phosphate + Orthophosphate (R07299, EC 3.1.3.66). Catalysed by inositol polyphosphate-4-phosphatase: Inpp4a, Inpp4b.
  (GlcN)1 (Ino-P)1 <=> 6-(alpha-D-glucosaminyl)-1D-myo-inositol. G00144 + H2O <=> 6-(alpha-D-glucosaminyl)-1D-myo-inositol + Phosphatidate (R06623, EC 3.1.4.50). Catalysed by glycosylphosphatidylinositol phospholipase D: Gpld1 (127229384).
  (GlcN)1 (Ino(acyl)-P)1 (Man)3 (EtN)1 (P)1 <=> (GlcN)1 (Ino(acyl)-P)1 (Man)4 (EtN)1 (P)1. Dolichyl phosphate D-mannose + G00149 <=> Dolichyl phosphate + G00140 (R07129, EC 2.4.1.-). Catalysed by GPI mannosyltransferase 4: Pigz (127227055).
  (GlcN)1 (Ino(acyl)-P)1 (Man)4 (EtN)1 (P)1 <=> (GlcN)1 (Ino(acyl)-P)1 (Man)4 (EtN)2 (P)2. Phosphatidylethanolamine + G00140 <=> 1,2-Diacyl-sn-glycerol + G00141 (R05923, EC 2.7.-.-). Catalysed by GPI ethanolamine phosphate transferase 2/3 subunit F: Pigf; GPI ethanolamine phosphate transferase 3 subunit O: Pigo.
  (GlcN)1 (Ino(acyl)-P)1 (Man)4 (EtN)2 (P)2 <=> (GlcN)1 (Ino(acyl)-P)1 (Man)4 (EtN)3 (P)3. Phosphatidylethanolamine + G00141 <=> 1,2-Diacyl-sn-glycerol + G00151 (R05924, EC 2.7.-.-). Catalysed by GPI ethanolamine phosphate transferase 2/3 subunit F: Pigf; ethanolamine phosphate transferase 2 subunit G: Pigg.
  Menaquinone <=> Menaquinol. Menaquinone + H+ + NADH <=> Menaquinol + NAD+ (R02964, EC 1.6.5.2). Catalysed by NAD(P)H dehydrogenase (quinone): Nqo1 (127234538).
  2-Polyprenyl-6-methoxyphenol <=> 2-Polyprenyl-6-methoxy-1,4-benzoquinone. 2-Polyprenyl-6-methoxyphenol + Oxygen <=> 2-Polyprenyl-6-methoxy-1,4-benzoquinone + H2O (R08773, EC 1.14.13.-). Catalysed by 4-hydroxy-3-polyprenylbenzoate 5-hydroxylase / 2-methoxy-6-polyprenylphenol 4-hydroxylase: Coq6.
  2-Polyprenyl-6-methoxy-1,4-benzoquinone <=> 2-Polyprenyl-3-methyl-6-methoxy-1,4-benzoquinone. 2-Polyprenyl-6-methoxy-1,4-benzoquinone + S-Adenosyl-L-methionine <=> 2-Polyprenyl-3-methyl-6-methoxy-1,4-benzoquinone + S-Adenosyl-L-homocysteine (R08774). Catalysed by 2-methoxy-6-polyprenyl-1,4-benzoquinol methylase: Coq5.
  2-Polyprenyl-3-methyl-6-methoxy-1,4-benzoquinone <=> 2-Polyprenyl-3-methyl-5-hydroxy-6-methoxy-1,4-benzoquinone. 2-Polyprenyl-3-methyl-6-methoxy-1,4-benzoquinone + Reduced acceptor + Oxygen <=> 2-Polyprenyl-3-methyl-5-hydroxy-6-methoxy-1,4-benzoquinone + Acceptor + H2O (R08775, EC 1.14.13.-). Catalysed by 3-demethoxyubiquinol 3-hydroxylase: Coq7.
  L-Homocysteine <=> L-Methionine. S-Methyl-L-methionine + L-Homocysteine <=> 2 L-Methionine (R11063, EC 2.1.1.10). Catalysed by homocysteine S-methyltransferase: Bhmt2 (127221011).
  UDP-glucose <=> D-Glucose 1-phosphate. UDP-glucose + H2O <=> UMP + D-Glucose 1-phosphate (R00287, EC 3.6.1.9). Catalysed by ectonucleotide pyrophosphatase/phosphodiesterase family member 1/3: Enpp3, Enpp1.
  Sucrose <=> D-Glucose + D-Fructose. Sucrose + H2O <=> D-Fructose + D-Glucose (R00801, EC 3.2.1.10, 3.2.1.20, 3.2.1.48). Catalysed by sucrase-isomaltase: Si; maltase-glucoamylase: 127214238, 127214309; lysosomal alpha-glucosidase: Gaa (127219992); neutral alpha-glucosidase C: Ganc (127221593).
  D-Glucose 1-phosphate <=> alpha-D-Glucose 1,6-bisphosphate. 3-Phospho-D-glyceroyl phosphate + D-Glucose 1-phosphate <=> 3-Phospho-D-glycerate + alpha-D-Glucose 1,6-bisphosphate (R01660, EC 2.7.1.106). Catalysed by glucose-1,6-bisphosphate synthase: Pgm2l1 (127227956).
  alpha,alpha-Trehalose <=> D-Glucose. alpha,alpha-Trehalose + H2O <=> 2 D-Glucose (R00010, EC 3.2.1.28). Catalysed by alpha,alpha-trehalase: Treh (127231621).
  Cellobiose <=> D-Glucose. Cellobiose + H2O <=> 2 D-Glucose (R00306, EC 3.2.1.21). Catalysed by beta-glucosidase: 127213633.
  Cellodextrin <=> Cellobiose. Cellodextrin + (n-2) H2O <=> (n-2) D-Glucose + Cellobiose (R02887, EC 3.2.1.21). Catalysed by beta-glucosidase: 127213633.
  beta-D-Glucoside <=> D-Glucose. beta-D-Glucoside + H2O <=> D-Glucose + ROH (R03527, EC 3.2.1.21). Catalysed by beta-glucosidase: 127213633.
  UDP-glucuronate <=> D-Glucuronate. UDP-glucuronate + H2O <=> UDP + D-Glucuronate (R08615, EC 2.4.1.17). Catalysed by glucuronosyltransferase: 127226587, 127226588, 127226589, 127226666, 127232295, 127232296, 127232297, 127232298, 127232302, 127232303.
  D-Glucuronolactone <=> D-Glucarate. D-Glucuronolactone + NAD+ + 2 H2O <=> D-Glucarate + NADH + H+ (R02957, EC 1.2.1.3). Catalysed by aldehyde dehydrogenase (NAD+): Aldh2, Aldh3a2, Aldh1b1; aldehyde dehydrogenase family 9 member A1: Aldh9a1; aldehyde dehydrogenase family 7 member A1: Aldh7a1.
  L-Arabitol <=> L-Arabinose. L-Arabitol + NAD+ <=> L-Arabinose + NADH + H+ (R01758, EC 1.1.1.21). Catalysed by aldehyde reductase: Akr1b1 (127215420), 127215421, 127215422, 127218704, 127218705, 127218706.
  L-Arabitol <=> L-Arabinose. L-Arabitol + NADP+ <=> L-Arabinose + NADPH + H+ (R01759, EC 1.1.1.21). Catalysed by aldehyde reductase: Akr1b1, 127215421, 127215422, 127218704, 127218705, 127218706.
  (GlcNAc)3 (Man)3 (Asn)1 <=> (GlcNAc)3 (LFuc)1 (Man)3 (Asn)1. GDP-L-fucose + G00014 <=> GDP + G10770 (R09319, EC 2.4.1.68). Catalysed by glycoprotein 6-alpha-L-fucosyltransferase: Fut8.
  (Gal)1 (GlcNAc)3 (LFuc)1 (Man)3 (Asn)1 <=> (Gal)1 (GlcNAc)2 (LFuc)1 (Man)3 (Asn)1. G13057 + H2O <=> N-Acetyl-D-glucosamine + G13058 (R09323, EC 3.2.1.52). Catalysed by hexosaminidase: Hexd (127220662).
  Indole-3-acetaldehyde <=> Indole-3-acetate. Indole-3-acetaldehyde + NAD+ + H2O <=> Indole-3-acetate + NADH + H+ (R02678, EC 1.2.1.3). Catalysed by aldehyde dehydrogenase (NAD+): Aldh2, Aldh3a2, Aldh1b1; aldehyde dehydrogenase family 9 member A1: Aldh9a1; aldehyde dehydrogenase family 7 member A1: Aldh7a1.
  L-Tryptophan <=> Indolepyruvate. L-Tryptophan + H2O + Oxygen <=> Indolepyruvate + Ammonia + Hydrogen peroxide (R00677, EC 1.4.3.2). Catalysed by L-amino-acid oxidase: Il4i1, 127219242, 127225078.
  3,4-Dihydroxyphenylacetaldehyde <=> 3,4-Dihydroxyphenylacetate. 3,4-Dihydroxyphenylacetaldehyde + NAD+ + H2O <=> 3,4-Dihydroxyphenylacetate + NADH + H+ (R03300, EC 1.2.1.5). Catalysed by aldehyde dehydrogenase (NAD(P)+): Aldh3a1, Aldh3b1, 127228618, 127228619.
  3,4-Dihydroxyphenylacetaldehyde <=> 3,4-Dihydroxyphenylacetate. 3,4-Dihydroxyphenylacetaldehyde + NADP+ + H2O <=> 3,4-Dihydroxyphenylacetate + NADPH + H+ (R03302, EC 1.2.1.5). Catalysed by aldehyde dehydrogenase (NAD(P)+): Aldh3a1, Aldh3b1, 127228618, 127228619.
  L-Formylkynurenine <=> Formylanthranilate. L-Formylkynurenine + H2O <=> Formylanthranilate + L-Alanine (R03936, EC 3.7.1.3). Catalysed by kynureninase: Kynu.
  Formylanthranilate <=> Anthranilate. Formylanthranilate + H2O <=> Formate + Anthranilate (R00988, EC 3.5.1.9). Catalysed by arylformamidase: Afmid.
  Anthranilate <=> L-Kynurenine. L-Kynurenine + H2O <=> Anthranilate + L-Alanine (R00987, EC 3.7.1.3). Catalysed by kynureninase: Kynu.
  L-Kynurenine <=> 4-(2-Aminophenyl)-2,4-dioxobutanoate. L-Kynurenine + 2-Oxoglutarate <=> 4-(2-Aminophenyl)-2,4-dioxobutanoate + L-Glutamate (R01956, EC 2.6.1.7). Catalysed by kynurenine---oxoglutarate transaminase / cysteine-S-conjugate beta-lyase / glutamine---phenylpyruvate transaminase: Kyat1, Kyat3; kynurenine/2-aminoadipate aminotransferase: Aadat.
  3-Hydroxyanthranilate <=> Cinnavalininate. 2 3-Hydroxyanthranilate + 4 Oxygen <=> Cinnavalininate + 2 Superoxide + 2 Hydrogen peroxide + 2 H+ (R02670, EC 1.11.1.6). Catalysed by catalase: Cat.
  Nicotinate D-ribonucleotide <=> Nicotinate. Nicotinate D-ribonucleotide + Diphosphate + ADP + Orthophosphate <=> Nicotinate + 5-Phospho-alpha-D-ribose 1-diphosphate + ATP + H2O + H+ (R01724, EC 6.3.4.21). Catalysed by nicotinate phosphoribosyltransferase: Naprt (127225662).
  Nicotinamide <=> 1-Methylnicotinamide. S-Adenosyl-L-methionine + Nicotinamide + H+ <=> S-Adenosyl-L-homocysteine + 1-Methylnicotinamide (R01269, EC 2.1.1.1). Catalysed by nicotinamide N-methyltransferase: Nnmt (127231671).
  1-Methylnicotinamide <=> N1-Methyl-4-pyridone-5-carboxamide. 1-Methylnicotinamide + Oxygen + H2O <=> N1-Methyl-4-pyridone-5-carboxamide + Hydrogen peroxide + H+ (R04085, EC 1.2.3.1). Catalysed by aldehyde oxidase: 127226326, 127226327, 127226328, 127226530.
  1-Methylnicotinamide <=> N1-Methyl-2-pyridone-5-carboxamide. 1-Methylnicotinamide + Oxygen + H2O <=> N1-Methyl-2-pyridone-5-carboxamide + Hydrogen peroxide + H+ (R08408, EC 1.2.3.1). Catalysed by aldehyde oxidase: 127226326, 127226327, 127226328, 127226530.
  Nicotinate D-ribonucleotide <=> Deamino-NAD+. Deamino-NAD+ + H2O <=> AMP + Nicotinate D-ribonucleotide (R03004, EC 3.6.1.22, 3.6.1.9). Catalysed by ectonucleotide pyrophosphatase/phosphodiesterase family member 1/3: Enpp3, Enpp1; NAD+ diphosphatase: Nudt13 (127214124), Nudt12 (127226748).
  Nicotinate D-ribonucleotide <=> Nicotinate D-ribonucleoside. Nicotinate D-ribonucleotide + H2O <=> Nicotinate D-ribonucleoside + Orthophosphate (R03346, EC 3.1.3.5). Catalysed by 5'-nucleotidase: Nt5c, Nt5m, Nt5c1b, 127221040, Nt5c1a, Nt5c2; 5'-nucleotidase: Nt5e.
  Nicotinate D-ribonucleoside <=> Nicotinate. Nicotinate D-ribonucleoside + Orthophosphate <=> Nicotinate + alpha-D-Ribose 1-phosphate + H+ (R02295, EC 2.4.2.1). Catalysed by purine-nucleoside phosphorylase: Pnp.
  Nicotinate D-ribonucleotide <=> Nicotinate D-ribonucleoside. Nicotinate D-ribonucleotide + ADP <=> Nicotinate D-ribonucleoside + ATP (R03347, EC 2.7.1.173). Catalysed by nicotinamide/nicotinate riboside kinase: Nmrk2 (127216590), Nmrk1 (127229048).
  NAD+ <=> Nicotinamide. NAD+ + H2O <=> Nicotinamide + ADP-ribose (R00102, EC 3.2.2.5, 3.2.2.6). Catalysed by ADP-ribosyl cyclase 1: Cd38 (127233692); ADP-ribosyl cyclase 2: Bst1 (127233691); ADP-ribosyltransferase 2 / NAD+ glycohydrolase: 127227991, 127227992; NAD(+) hydrolase SARM1: Sarm1 (127218838).
  NAD+ <=> NADP+. ATP + NAD+ <=> ADP + NADP+ (R00104, EC 2.7.1.23). Catalysed by NAD+ kinase: Nadk (127213554), Nadk2 (127220632).
  NAD+ <=> Nicotinamide. NAD+ + Histone N6-acetyl-L-lysine + H2O <=> Nicotinamide + Histone-L-lysine + O-Acetyl-ADP-ribose + H+ (R10633, EC 2.3.1.286). Catalysed by NAD-dependent protein deacetylase sirtuin 1: Sirt1 (127224056); NAD-dependent protein deacetylase sirtuin 2: Sirt2 (127238825); NAD-dependent protein deacetylase sirtuin 3: Sirt3 (127228513); NAD-dependent protein deacetylase/lipoamidase sirtuin 4: Sirt4 (127215982); NAD-dependent protein deacetylase sirtuin 5: Sirt5 (127229292); NAD-dependent protein deacetylase sirtuin 6: Sirt6 (127216568); NAD-dependent protein deacetylase sirtuin 7: Sirt7 (127220350).
  NAD+ <=> Nicotinamide. NAD+ + Protein N6-acetyl-L-lysine + H2O <=> Nicotinamide + Protein lysine + O-Acetyl-ADP-ribose + H+ (R10634, EC 2.3.1.286). Catalysed by NAD-dependent protein deacetylase sirtuin 1: Sirt1; NAD-dependent protein deacetylase sirtuin 2: Sirt2; NAD-dependent protein deacetylase sirtuin 3: Sirt3; NAD-dependent protein deacetylase/lipoamidase sirtuin 4: Sirt4; NAD-dependent protein deacetylase sirtuin 5: Sirt5; NAD-dependent protein deacetylase sirtuin 6: Sirt6; NAD-dependent protein deacetylase sirtuin 7: Sirt7.
  NAD+ <=> NADP+. NADPH + NAD+ + H+ <=> NADP+ + NADH + H+ (R13176, EC 7.1.1.1). Catalysed by proton-translocating NAD(P)+ transhydrogenase: Nnt (127221174).
  dGDP <=> dGTP. dGTP + Pyruvate <=> dGDP + Phosphoenolpyruvate (R01858, EC 2.7.1.40). Catalysed by pyruvate kinase: 127234367; pyruvate kinase isozymes R/L: Pklr.
  dGDP <=> dGMP. ATP + dGMP <=> ADP + dGDP (R02090, EC 2.7.4.8). Catalysed by guanylate kinase: Guk1.
  dCDP <=> dCMP. ATP + dCMP <=> ADP + dCDP (R01665, EC 2.7.4.14). Catalysed by UMP-CMP kinase: Cmpk1; UMP-CMP kinase 2, mitochondrial: Cmpk2.
  dCDP <=> dCMP. dCDP + H2O <=> dCMP + Orthophosphate (R01667, EC 3.6.1.12). Catalysed by dCTP diphosphatase: Dctpp1.
  Links Enzyme N6-(lipoyl)lysine + 4-Methyl-2-oxopentanoate and [Dihydrolipoyllysine-residue (2-methylpropanoyl)transferase] S-(3-methylbutanoyl)dihydrolipoyllysine. 4-Methyl-2-oxopentanoate + Enzyme N6-(lipoyl)lysine <=> [Dihydrolipoyllysine-residue (2-methylpropanoyl)transferase] S-(3-methylbutanoyl)dihydrolipoyllysine + CO2 (R01702, EC 1.2.4.4). Catalysed by 2-oxoisovalerate dehydrogenase E1 component subunit alpha: Bckdha; 2-oxoisovalerate dehydrogenase E1 component subunit beta: Bckdhb.
  L-Arginine <=> N(omega)-Hydroxyarginine. L-Arginine + Oxygen + NADPH + H+ <=> N(omega)-Hydroxyarginine + NADP+ + H2O (R00558, EC 1.14.13.39). Catalysed by nitric-oxide synthase, brain: Nos1 (127216013); nitric-oxide synthase, inducible: Nos2 (127218827); nitric-oxide synthase, endothelial: Nos3 (127235683).
  N(omega)-Hydroxyarginine <=> Nitric oxide. NADPH + 2 N(omega)-Hydroxyarginine + 2 Oxygen + H+ <=> NADP+ + 2 Nitric oxide + 2 L-Citrulline + 2 H2O (R00111, EC 1.14.13.39). Catalysed by nitric-oxide synthase, brain: Nos1; nitric-oxide synthase, inducible: Nos2; nitric-oxide synthase, endothelial: Nos3.
  4-Guanidinobutanoate <=> 4-Aminobutanoate. L-Arginine + 4-Aminobutanoate <=> L-Ornithine + 4-Guanidinobutanoate (R01989, EC 2.1.4.1). Catalysed by glycine amidinotransferase: Gatm.
  4-Aminobutanoate <=> Homocarnosine. ATP + L-Histidine + 4-Aminobutanoate <=> ADP + Orthophosphate + Homocarnosine (R01991, EC 6.3.2.11). Catalysed by carnosine synthase: Carns1.
  4-Aminobutanoate <=> Homocarnosine. Homocarnosine + H2O <=> 4-Aminobutanoate + L-Histidine (R01992, EC 3.4.13.18, 3.4.13.20). Catalysed by beta-Ala-His dipeptidase: Cndp1; cytosolic nonspecific dipeptidase: Cndp2.
  4-Guanidinobutanoate <=> 4-Aminobutanoate. 4-Guanidinobutanoate + H2O <=> 4-Aminobutanoate + Urea (R01990, EC 3.5.3.7). Catalysed by taurocyamine/4-guanidinobutanoate/3-guanidinopropanoate hydrolase: Agmat (127213252).
  D-Arginine <=> 5-Guanidino-2-oxopentanoate. D-Arginine + H2O + Oxygen <=> 5-Guanidino-2-oxopentanoate + Ammonia + Hydrogen peroxide (R02923, EC 1.4.3.3). Catalysed by D-amino-acid oxidase: Dao.
  L-Citrulline <=> L-Arginine. 2 L-Arginine + 4 Oxygen + 3 NADPH + 3 H+ <=> 2 Nitric oxide + 2 L-Citrulline + 3 NADP+ + 4 H2O (R00557, EC 1.14.13.39). Catalysed by nitric-oxide synthase, brain: Nos1; nitric-oxide synthase, inducible: Nos2; nitric-oxide synthase, endothelial: Nos3.
  Pyridoxal phosphate <=> Pyridoxamine phosphate. Pyridoxamine phosphate + H2O + Oxygen <=> Pyridoxal phosphate + Ammonia + Hydrogen peroxide (R00277, EC 1.4.3.5). Catalysed by pyridoxamine 5'-phosphate oxidase: Pnpo.
  Pyridoxamine phosphate <=> Pyridoxamine. ATP + Pyridoxamine <=> ADP + Pyridoxamine phosphate (R02493, EC 2.7.1.35). Catalysed by pyridoxine kinase: Pdxk.
  Pyridoxamine phosphate <=> Pyridoxamine. Pyridoxamine + Orthophosphate <=> Pyridoxamine phosphate + H2O (R02494, EC 3.1.3.74). Catalysed by pyridoxal phosphatase: Pdxp; pyridoxal phosphate phosphatase PHOSPHO2: Phospho2.
  D-Gluconic acid <=> D-Glucono-1,5-lactone. D-Glucono-1,5-lactone + H2O <=> D-Gluconic acid (R01519, EC 3.1.1.17). Catalysed by gluconolactonase: Rgn.
  D-Gluconic acid <=> 6-Phospho-D-gluconate. ATP + D-Gluconic acid <=> ADP + 6-Phospho-D-gluconate (R01737, EC 2.7.1.12). Catalysed by gluconokinase: Idnk (127229162).
  Tryptamine <=> Indole-3-acetaldehyde. Tryptamine + H2O + Oxygen <=> Indole-3-acetaldehyde + Ammonia + Hydrogen peroxide (R02173, EC 1.4.3.22, 1.4.3.4). Catalysed by monoamine oxidase: Maoa, Maob; diamine oxidase: Aoc1 (127235626), 127235671, 127235673.
  Tryptamine <=> N-Methyltryptamine. S-Adenosyl-L-methionine + Tryptamine <=> S-Adenosyl-L-homocysteine + N-Methyltryptamine (R02174, EC 2.1.1.49). Catalysed by methyltransferase: Inmt (127235715).
  Pregnenolone <=> 3beta-Hydroxypregn-5-en-20-one sulfate. Pregnenolone + 3'-Phosphoadenylyl sulfate <=> 3beta-Hydroxypregn-5-en-20-one sulfate + Adenosine 3',5'-bisphosphate (R08978, EC 2.8.2.2). Catalysed by alcohol sulfotransferase: Sult2b1.
  17alpha-Hydroxyprogesterone <=> Androstenedione. 17alpha-Hydroxyprogesterone + [Reduced NADPH---hemoprotein reductase] + Oxygen <=> Androstenedione + Acetate + [Oxidized NADPH---hemoprotein reductase] + H2O (R08518, EC 1.14.14.32). Catalysed by steroid 17alpha-monooxygenase / 17alpha-hydroxyprogesterone deacetylase: 127233418.
  Androstenedione <=> 11beta-Hydroxyandrost-4-ene-3,17-dione. 2 Reduced adrenal ferredoxin + Androstenedione + Oxygen + 2 H+ <=> 11beta-Hydroxyandrost-4-ene-3,17-dione + 2 Oxidized adrenal ferredoxin + H2O (R02725, EC 1.14.15.4). Catalysed by steroid 11beta-monooxygenase: 127225603, 127225649, 127225650.
  11beta-Hydroxyandrost-4-ene-3,17-dione <=> Adrenosterone. 11beta-Hydroxyandrost-4-ene-3,17-dione + NADP+ <=> Adrenosterone + NADPH + H+ (R04758, EC 1.1.1.146). Catalysed by corticosteroid 11-beta-dehydrogenase isozyme 1: Hsd11b1.
  Androstenedione <=> 5alpha-Androstane-3,17-dione. 5alpha-Androstane-3,17-dione + NADP+ <=> Androstenedione + NADPH + H+ (R10242, EC 1.3.1.22). Catalysed by 3-oxo-5-alpha-steroid 4-dehydrogenase 1: Srd5a1; 3-oxo-5-alpha-steroid 4-dehydrogenase 2: Srd5a2; 3-oxo-5-alpha-steroid 4-dehydrogenase 3 / polyprenol reductase: Srd5a3.
  5alpha-Androstane-3,17-dione <=> Dihydrotestosterone. 5alpha-Androstane-3,17-dione + NADPH + H+ <=> Dihydrotestosterone + NADP+ (R13220, EC 1.1.1.51, 1.1.1.64). Catalysed by aldo-keto reductase family 1 member C3: 127229800; testosterone 17beta-dehydrogenase (NADP+): Hsd17b3.
  5alpha-Androstane-3,17-dione <=> Dihydrotestosterone. 5alpha-Androstane-3,17-dione + NADH + H+ <=> Dihydrotestosterone + NAD+ (R13221, EC 1.1.1.51). Catalysed by aldo-keto reductase family 1 member C3: 127229800.
  Androsterone <=> 5alpha-Androstane-3,17-dione. Androsterone + NAD+ <=> 5alpha-Androstane-3,17-dione + NADH + H+ (R02476, EC 1.1.1.239, 1.1.1.-). Catalysed by 17beta-estradiol 17-dehydrogenase / all-trans-retinol dehydrogenase (NAD+) / 3alpha(17beta)-hydroxysteroid dehydrogenase (NAD+): Hsd17b6; 11-cis-retinol dehydrogenase / 3alpha-hydroxysteroid dehydrogenase: Rdh5; retinol dehydrogenase / 3alpha-hydroxysteroid dehydrogenase: Dhrs9.
  Androsterone <=> Androsterone glucuronide. Androsterone + UDP-glucuronate <=> Androsterone glucuronide + UDP (R02478, EC 2.4.1.17). Catalysed by glucuronosyltransferase: 127226587, 127226588, 127226589, 127226666, 127232295, 127232296, 127232297, 127232298, 127232302, 127232303.
  Progesterone <=> 20alpha-Hydroxy-4-pregnen-3-one. 20alpha-Hydroxy-4-pregnen-3-one + NAD+ <=> Progesterone + NADH + H+ (R02207, EC 1.1.1.149). Catalysed by 20alpha/3alpha-hydroxysteroid dehydrogenase / dihydrodiol dehydrogenase: 127229804; 20alpha-hydroxysteroid dehydrogenase: 127229811.
  Progesterone <=> 20alpha-Hydroxy-4-pregnen-3-one. 20alpha-Hydroxy-4-pregnen-3-one + NADP+ <=> Progesterone + NADPH + H+ (R02209, EC 1.1.1.149). Catalysed by 20alpha/3alpha-hydroxysteroid dehydrogenase / dihydrodiol dehydrogenase: 127229804; 20alpha-hydroxysteroid dehydrogenase: 127229811.
  Progesterone <=> 5beta-Pregnane-3,20-dione. 5beta-Pregnane-3,20-dione + Acceptor <=> Progesterone + Reduced acceptor (R02215, EC 1.3.99.6). Catalysed by 3-oxo-5-beta-steroid 4-dehydrogenase: Akr1d1.
  Progesterone <=> 11beta-Hydroxyprogesterone. Progesterone + 2 Reduced ferredoxin + Oxygen + 2 H+ <=> 11beta-Hydroxyprogesterone + 2 Oxidized ferredoxin + H2O (R02218, EC 1.14.15.4). Catalysed by steroid 11beta-monooxygenase: 127225603, 127225649, 127225650.
  11beta-Hydroxyprogesterone <=> Corticosterone. 11beta-Hydroxyprogesterone + [Reduced NADPH---hemoprotein reductase] + Oxygen <=> Corticosterone + [Oxidized NADPH---hemoprotein reductase] + H2O (R03849, EC 1.14.14.16). Catalysed by steroid 21-monooxygenase: 127224309.
  Progesterone <=> 5beta-Pregnane-3,20-dione. Progesterone + NADPH + H+ <=> 5beta-Pregnane-3,20-dione + NADP+ (R02219, EC 1.3.1.3). Catalysed by 3-oxo-5-beta-steroid 4-dehydrogenase: Akr1d1.
  Dehydroepiandrosterone <=> Dehydroepiandrosterone sulfate. 3'-Phosphoadenylyl sulfate + Dehydroepiandrosterone <=> Adenosine 3',5'-bisphosphate + Dehydroepiandrosterone sulfate (R03405, EC 2.8.2.2). Catalysed by alcohol sulfotransferase: Sult2b1.
  Estrone <=> Estrone 3-sulfate. 3'-Phosphoadenylyl sulfate + Estrone <=> Adenosine 3',5'-bisphosphate + Estrone 3-sulfate (R02350, EC 2.8.2.4). Catalysed by estrone sulfotransferase: Sult1e1 (127232343).
  Estrone <=> Estradiol-17beta. Estradiol-17beta + NAD+ <=> Estrone + NADH + H+ (R02352, EC 1.1.1.51, 1.1.1.62). Catalysed by 17beta-estradiol 17-dehydrogenase: Hsd17b1 (127221439); aldo-keto reductase family 1 member C3: 127229800; 17beta-estradiol 17-dehydrogenase / very-long-chain 3-oxoacyl-CoA reductase: Hsd17b12 (127222209); 17beta-estradiol 17-dehydrogenase / 3alpha(17beta)-hydroxysteroid dehydrogenase (NAD+): Hsd17b2; 17beta-estradiol 17-dehydrogenase / all-trans-retinol dehydrogenase (NAD+) / 3alpha(17beta)-hydroxysteroid dehydrogenase (NAD+): Hsd17b6; 17beta-estradiol 17-dehydrogenase / 3alpha(17beta)-hydroxysteroid dehydrogenase (NAD+) / 3-oxoacyl-[acyl-carrier protein] reductase alpha subunit: Hsd17b8; 17beta-estradiol 17-dehydrogenase / 3beta-hydroxysteroid 3-dehydrogenase: Hsd17b7.
  Estradiol-17beta <=> 19-Oxotestosterone. 19-Oxotestosterone + Oxygen + [Reduced NADPH---hemoprotein reductase] <=> Estradiol-17beta + Formate + [Oxidized NADPH---hemoprotein reductase] + H2O (R03087, EC 1.14.14.14). Catalysed by aromatase: 127231762.
  19-Oxotestosterone <=> 19-Hydroxytestosterone. 19-Hydroxytestosterone + [Reduced NADPH---hemoprotein reductase] + Oxygen <=> 19-Oxotestosterone + [Oxidized NADPH---hemoprotein reductase] + 2 H2O (R04761, EC 1.14.14.14). Catalysed by aromatase: 127231762.
  19-Hydroxytestosterone <=> Testosterone. Testosterone + [Reduced NADPH---hemoprotein reductase] + Oxygen <=> 19-Hydroxytestosterone + [Oxidized NADPH---hemoprotein reductase] + H2O (R02501, EC 1.14.14.14). Catalysed by aromatase: 127231762.
  Testosterone <=> Androstenediol. Testosterone + H+ + NADH <=> Androstenediol + NAD+ (R02499, EC 1.1.1.145, 5.3.3.1). Catalysed by 3beta-hydroxy-Delta5-steroid dehydrogenase / steroid Delta-isomerase: 127232674, 127232675.
  Androstenediol <=> Dehydroepiandrosterone. Androstenediol + NAD+ <=> Dehydroepiandrosterone + NADH + H+ (R03406, EC 1.1.1.51). Catalysed by aldo-keto reductase family 1 member C3: 127229800.
  Androstenediol <=> Dehydroepiandrosterone. Androstenediol + NADP+ <=> Dehydroepiandrosterone + NADPH + H+ (R03407, EC 1.1.1.51). Catalysed by aldo-keto reductase family 1 member C3: 127229800.
  Estradiol-17beta <=> Estriol. Estradiol-17beta + H+ + Oxygen + NADPH <=> Estriol + NADP+ + H2O (R03089, EC 1.14.14.1). Catalysed by cytochrome P450 family 1 subfamily A1: 127231800.
